NAD Phosphorylation and Dephosphorylation (SMP0357431)

Organism: Vibrio fluvialis I21563
Category: Metabolite Pathway / Metabolic
Propagated by homology from SMP0002093

Description
NAD kinase is required for converting NAD to NADP in various organisms such as groups of archaea, eubacteria and eukaryotes. For example, NAD kinase has shown its important role for the growth in Salmonella enterica and the importance in E.coli. NADP can be converted back to NAD via facilitation of alkaline phosphatase with water (hydroxylation).